A KEGG organism pathway
Organism: Pantoea anthophila (Prokaryotes > Bacteria > Enterobacteria > Pantoea)
Projected from a reference pathway through KEGG orthologs, so not all of it need apply to this organism.
Only part of this genome's gene assignments is listed here. (part 2 of 3)

## Reaction sequence 17
Step 1: Dimethylallyl diphosphate + Isopentenyl diphosphate <=> Geranyl diphosphate. Dimethylallyl diphosphate + Isopentenyl diphosphate <=> Diphosphate + Geranyl diphosphate (R01658, EC 2.5.1.1). Catalysed by farnesyl diphosphate synthase: ispA (OJ965_16520); geranylgeranyl diphosphate synthase, type II: OJ965_01910.
Step 2: Geranyl diphosphate + Isopentenyl diphosphate <=> trans,trans-Farnesyl diphosphate. Geranyl diphosphate + Isopentenyl diphosphate <=> Diphosphate + trans,trans-Farnesyl diphosphate (R02003, EC 2.5.1.10). Catalysed by farnesyl diphosphate synthase: ispA; geranylgeranyl diphosphate synthase, type II: OJ965_01910.
Step 3: trans,trans-Farnesyl diphosphate + Isopentenyl diphosphate <=> Geranylgeranyl diphosphate. trans,trans-Farnesyl diphosphate + Isopentenyl diphosphate <=> Diphosphate + Geranylgeranyl diphosphate (R02061, EC 2.5.1.29). Catalysed by geranylgeranyl diphosphate synthase, type II: OJ965_01910.

## Reaction sequence 18
Step 1: L-Serine <=> O-Acetyl-L-serine. L-Serine + Acetyl-CoA <=> O-Acetyl-L-serine + CoA (R00586, EC 2.3.1.30). Catalysed by serine O-acetyltransferase: cysE (OJ965_03260).
Step 2: O-Acetyl-L-serine + Hydrogen sulfide <=> L-Cysteine. O-Acetyl-L-serine + Hydrogen sulfide <=> L-Cysteine + Acetate (R00897, EC 2.5.1.47). Catalysed by cysteine synthase: cysK (OJ965_07750), OJ965_16390.

## Reaction sequence 19 (genes listed for only part of it)
Step 1: L-Aspartate <=> 4-Phospho-L-aspartate. Reaction R00480 (lysC, thrA, OJ965_03415), as in step 1 of reaction sequence 10.
Step 2: 4-Phospho-L-aspartate <=> L-Aspartate 4-semialdehyde. Reaction R02291 (asd), as in step 2 of reaction sequence 10.
Step 3: L-Aspartate 4-semialdehyde <=> (2S,4S)-4-Hydroxy-2,3,4,5-tetrahydrodipicolinate. L-Aspartate 4-semialdehyde + Pyruvate <=> (2S,4S)-4-Hydroxy-2,3,4,5-tetrahydrodipicolinate + H2O (R10147, EC 4.3.3.7). Catalysed by 4-hydroxy-tetrahydrodipicolinate synthase: OJ965_01680, dapA (OJ965_07560), OJ965_17535.
Step 4: (2S,4S)-4-Hydroxy-2,3,4,5-tetrahydrodipicolinate <=> 2,3,4,5-Tetrahydrodipicolinate. 2,3,4,5-Tetrahydrodipicolinate + NAD+ + H2O <=> (2S,4S)-4-Hydroxy-2,3,4,5-tetrahydrodipicolinate + NADH + H+ (R04198, EC 1.17.1.8). Catalysed by 4-hydroxy-tetrahydrodipicolinate reductase: dapB (OJ965_17910). Alternatively: 2,3,4,5-Tetrahydrodipicolinate + NADP+ + H2O <=> (2S,4S)-4-Hydroxy-2,3,4,5-tetrahydrodipicolinate + NADPH + H+ (R04199, EC 1.17.1.8). Catalysed by 4-hydroxy-tetrahydrodipicolinate reductase: dapB.
Step 5: 2,3,4,5-Tetrahydrodipicolinate <=> LL-2,6-Diaminoheptanedioate. Reaction R07613.
Step 6: LL-2,6-Diaminoheptanedioate <=> meso-2,6-Diaminoheptanedioate (R02735, EC 5.1.1.7). Catalysed by diaminopimelate epimerase: dapF (OJ965_20090).
Step 7: meso-2,6-Diaminoheptanedioate <=> L-Lysine. meso-2,6-Diaminoheptanedioate <=> L-Lysine + CO2 (R00451, EC 4.1.1.20). Catalysed by diaminopimelate decarboxylase: lysA (OJ965_06315).

## Reaction sequence 20 (genes listed for only part of it)
Step 1: Chorismate <=> Anthranilate. Chorismate + Ammonia <=> Anthranilate + Pyruvate + H2O (R00985, EC 4.1.3.27). Catalysed by anthranilate synthase component I: OJ965_11060. Alternatively: Chorismate + L-Glutamine <=> Anthranilate + Pyruvate + L-Glutamate (R00986, EC 4.1.3.27). Catalysed by anthranilate synthase component I: OJ965_11060.
Step 2: Anthranilate <=> N-(5-Phospho-D-ribosyl)anthranilate. Reaction R01073.
Step 3: N-(5-Phospho-D-ribosyl)anthranilate <=> 1-(2-Carboxyphenylamino)-1-deoxy-D-ribulose 5-phosphate (R03509, EC 5.3.1.24). Catalysed by indole-3-glycerol phosphate synthase / phosphoribosylanthranilate isomerase: trpCF (OJ965_11050).
Step 4: 1-(2-Carboxyphenylamino)-1-deoxy-D-ribulose 5-phosphate <=> Indoleglycerol phosphate. 1-(2-Carboxyphenylamino)-1-deoxy-D-ribulose 5-phosphate <=> Indoleglycerol phosphate + CO2 + H2O (R03508, EC 4.1.1.48). Catalysed by indole-3-glycerol phosphate synthase / phosphoribosylanthranilate isomerase: trpCF.
Step 5: Indoleglycerol phosphate <=> L-Tryptophan. L-Serine + Indoleglycerol phosphate <=> L-Tryptophan + D-Glyceraldehyde 3-phosphate + H2O (R02722, EC 4.2.1.20). Catalysed by tryptophan synthase alpha chain: trpA (OJ965_11040); tryptophan synthase beta chain: trpB (OJ965_11045).

## Reaction sequence 21 (genes listed for only part of it)
Step 1: Ammonia <=> L-Glutamine. ATP + L-Glutamate + Ammonia <=> ADP + Orthophosphate + L-Glutamine (R00253, EC 6.3.1.2). Catalysed by glutamine synthetase: glnA (OJ965_02985).
Step 2: L-Glutamine <=> Carbamoyl phosphate. 2 ATP + L-Glutamine + HCO3- + H2O <=> 2 ADP + Orthophosphate + L-Glutamate + Carbamoyl phosphate (R00575, EC 6.3.5.5). Catalysed by carbamoyl-phosphate synthase large subunit: carB (OJ965_17900); carbamoyl-phosphate synthase small subunit: carA (OJ965_17905).
Step 3: Carbamoyl phosphate <=> L-Citrulline. Carbamoyl phosphate + L-Ornithine <=> Orthophosphate + L-Citrulline (R01398, EC 2.1.3.3). Catalysed by ornithine carbamoyltransferase: argF (OJ965_18605).
Step 4: L-Citrulline <=> N-(L-Arginino)succinate. ATP + L-Citrulline + L-Aspartate <=> AMP + Diphosphate + N-(L-Arginino)succinate (R01954, EC 6.3.4.5). Catalysed by argininosuccinate synthase: OJ965_03445.
Step 5: N-(L-Arginino)succinate <=> L-Arginine. N-(L-Arginino)succinate <=> Fumarate + L-Arginine (R01086, EC 4.3.2.1). Catalysed by argininosuccinate lyase: argH (OJ965_03450).
Step 6: L-Arginine <=> CO2 + Ammonia. Reaction R13308.

## Reaction sequence 22 (genes listed for only part of it)
Step 1: D-Glucose 1-phosphate <=> dTDP-glucose. dTTP + D-Glucose 1-phosphate <=> Diphosphate + dTDP-glucose (R02328, EC 2.7.7.24). Catalysed by glucose-1-phosphate thymidylyltransferase: rfbA (OJ965_20180).
Step 2: dTDP-glucose <=> dTDP-4-oxo-6-deoxy-D-glucose. dTDP-glucose <=> dTDP-4-oxo-6-deoxy-D-glucose + H2O (R06513, EC 4.2.1.46). Catalysed by dTDP-glucose 4,6-dehydratase: rfbB (OJ965_20185).
Step 3: dTDP-4-oxo-6-deoxy-D-glucose <=> dTDP-4-dehydro-beta-L-rhamnose. Reaction R06514.
Step 4: dTDP-4-dehydro-beta-L-rhamnose <=> dTDP-L-rhamnose. Reaction R02777.

## Reaction sequence 23 (genes listed for only part of it)
Step 1: Lycopene <=> delta-Carotene. Reaction R06963.
Step 2: delta-Carotene <=> alpha-Carotene (R06962, EC 5.5.1.19). Catalysed by lycopene beta-cyclase: crtY.
Step 3: alpha-Carotene <=> Zeinoxanthin. alpha-Carotene + 2 Reduced ferredoxin + H+ + Oxygen <=> Zeinoxanthin + 2 Oxidized ferredoxin + H2O (R07530, EC 1.14.15.24). Catalysed by beta-carotene 3-hydroxylase: OJ965_01935.
Step 4: Zeinoxanthin <=> Lutein. Reaction R07531.

## Further reactions
3-Oxo-OPC8-CoA <=> OPC6-CoA. OPC6-CoA + Acetyl-CoA <=> CoA + 3-Oxo-OPC8-CoA (R07891, EC 2.3.1.16). Catalysed by acetyl-CoA acyltransferase: fadI (OJ965_08150), fadA (OJ965_19910).
3-Oxo-OPC6-CoA <=> OPC4-CoA. OPC4-CoA + Acetyl-CoA <=> CoA + 3-Oxo-OPC6-CoA (R07895, EC 2.3.1.16). Catalysed by acetyl-CoA acyltransferase: fadI, fadA.
3-Oxo-OPC4-CoA <=> (+)-7-Isojasmonic acid CoA. (+)-7-Isojasmonic acid CoA + Acetyl-CoA <=> CoA + 3-Oxo-OPC4-CoA (R07899, EC 2.3.1.16). Catalysed by acetyl-CoA acyltransferase: fadI, fadA.
Acetyl-CoA <=> Acetoacetyl-CoA. 2 Acetyl-CoA <=> CoA + Acetoacetyl-CoA (R00238, EC 2.3.1.16). Catalysed by acetyl-CoA acyltransferase: fadI, fadA.
trans-Anhydromevalonate 5-phosphate <=> Isopentenyl phosphate. trans-Anhydromevalonate 5-phosphate <=> Isopentenyl phosphate + CO2 (R12895, EC 4.1.1.126). Catalysed by flavin prenyltransferase: OJ965_08305.
Chorismate <=> Isochorismate (R01717, EC 5.4.4.2). Catalysed by isochorismate synthase: OJ965_18850.
1,4-Dihydroxy-2-naphthoyl-CoA <=> 1,4-Dihydroxy-2-naphthoate. 1,4-Dihydroxy-2-naphthoyl-CoA + H2O <=> 1,4-Dihydroxy-2-naphthoate + CoA (R07262, EC 3.1.2.28). Catalysed by 1,4-dihydroxy-2-naphthoyl-CoA hydrolase: OJ965_18870.
2-Phosphoglycolate <=> Glycolate. 2-Phosphoglycolate + H2O <=> Glycolate + Orthophosphate (R01334, EC 3.1.3.18). Catalysed by phosphoglycolate phosphatase: OJ965_04445.
Hydrogen peroxide <=> Oxygen. 2 Hydrogen peroxide <=> Oxygen + 2 H2O (R00009, EC 1.11.1.6). Catalysed by catalase: OJ965_00965, katE (OJ965_12445).
Glycine <=> L-Serine. 5,10-Methylenetetrahydrofolate + Glycine + H2O <=> Tetrahydrofolate + L-Serine (R00945, EC 2.1.2.1). Catalysed by glycine hydroxymethyltransferase: OJ965_07300.
Hydroxypyruvate <=> D-Glycerate. D-Glycerate + NAD+ <=> Hydroxypyruvate + NADH + H+ (R01388, EC 1.1.1.29, 1.1.1.81). Catalysed by glycerate dehydrogenase: OJ965_01880; glyoxylate/hydroxypyruvate/2-ketogluconate reductase: ghrB (OJ965_02630); glyoxylate/hydroxypyruvate reductase: OJ965_09500, ghrA (OJ965_13585).
Hydroxypyruvate <=> D-Glycerate. D-Glycerate + NADP+ <=> Hydroxypyruvate + NADPH + H+ (R01392, EC 1.1.1.79, 1.1.1.81). Catalysed by glyoxylate/hydroxypyruvate/2-ketogluconate reductase: ghrB; glyoxylate/hydroxypyruvate reductase: OJ965_09500, ghrA.
Glycine <=> Ammonia. Glycine + Tetrahydrofolate + NAD+ <=> 5,10-Methylenetetrahydrofolate + Ammonia + CO2 + NADH + H+ (R01221, EC 1.4.1.27). Catalysed by glycine cleavage system P protein (glycine dehydrogenase): gcvP (OJ965_06230); dihydrolipoyl dehydrogenase: lpdA (OJ965_17585); glycine cleavage system T protein (aminomethyltransferase): gcvT (OJ965_06220); glycine cleavage system H protein: gcvH (OJ965_06225).
Demethylmenaquinol <=> Menaquinol. Demethylmenaquinol + S-Adenosyl-L-methionine <=> Menaquinol + S-Adenosyl-L-homocysteine (R09736, EC 2.1.1.163). Catalysed by demethylmenaquinone methyltransferase / 2-methoxy-6-polyprenyl-1,4-benzoquinol methylase: ubiE.
3,4-Dihydroxy-L-phenylalanine <=> 4,5-seco-Dopa. 3,4-Dihydroxy-L-phenylalanine + Oxygen <=> 4,5-seco-Dopa (R08836, EC 1.13.11.-). Catalysed by 4,5-DOPA dioxygenase extradiol: ygiD (OJ965_05655).
D-Fructose 6-phosphate <=> D-Mannose 6-phosphate. D-Mannose 6-phosphate <=> D-Fructose 6-phosphate (R00772, EC 5.3.1.8). Catalysed by mannose-6-phosphate isomerase: manA (OJ965_12200).
Anthraniloyl-CoA <=> 2-Methylquinolin-4-ol. Anthraniloyl-CoA + 2 Malonyl-CoA <=> 2-Methylquinolin-4-ol + 3 CO2 + 3 CoA (R12049, EC 2.3.1.-). Catalysed by acyl carrier protein: acpP (OJ965_13890).
Indoleglycerol phosphate <=> Indole. Indoleglycerol phosphate <=> Indole + D-Glyceraldehyde 3-phosphate (R02340, EC 4.2.1.20). Catalysed by tryptophan synthase alpha chain: trpA; tryptophan synthase beta chain: trpB.
L-Methionine <=> S-Adenosyl-L-methionine. Orthophosphate + Diphosphate + S-Adenosyl-L-methionine <=> ATP + L-Methionine + H2O (R00177, EC 2.5.1.6). Catalysed by S-adenosylmethionine synthetase: metK (OJ965_06110).
Canthaxanthin <=> Phoenicoxanthin. Canthaxanthin + 2 Reduced ferredoxin + H+ + Oxygen <=> Phoenicoxanthin + 2 Oxidized ferredoxin + H2O (R07568, EC 1.14.15.24). Catalysed by beta-carotene 3-hydroxylase: OJ965_01935.
Phoenicoxanthin <=> Astaxanthin. Phoenicoxanthin + 2 Reduced ferredoxin + H+ + Oxygen <=> Astaxanthin + 2 Oxidized ferredoxin + H2O (R07572, EC 1.14.15.24). Catalysed by beta-carotene 3-hydroxylase: OJ965_01935.
Prephenate <=> L-Arogenate. Oxaloacetate + L-Arogenate <=> L-Aspartate + Prephenate (R01731, EC 2.6.1.57). Catalysed by aromatic-amino-acid transaminase: OJ965_19510.
L-Arogenate <=> L-Phenylalanine. L-Arogenate <=> L-Phenylalanine + H2O + CO2 (R00691, EC 4.2.1.51, 4.2.1.91). Catalysed by cyclohexadienyl dehydratase: OJ965_05715; chorismate mutase / prephenate dehydratase: pheA.
L-Lysine <=> Cadaverine. L-Lysine <=> Cadaverine + CO2 (R00462, EC 4.1.1.18). Catalysed by lysine decarboxylase: OJ965_17240.
Cadaverine => N-Hydroxycadaverine. Cadaverine + FADH2 + Oxygen <=> N-Hydroxycadaverine + FAD + H2O (R13598, EC 1.14.13.-). Catalysed by putrescine/cadaverine/1,3-diaminopropane N-hydroxylase: OJ965_01150.
L-Glutamate + L-Cysteine => gamma-L-Glutamyl-L-cysteine. ATP + L-Glutamate + L-Cysteine <=> ADP + Orthophosphate + gamma-L-Glutamyl-L-cysteine (R00894, EC 6.3.2.2). Catalysed by glutamate---cysteine ligase: gshA (OJ965_06785).
trans,trans-Farnesyl diphosphate <=> di-trans,poly-cis-Undecaprenyl diphosphate. trans,trans-Farnesyl diphosphate + 8 Isopentenyl diphosphate <=> di-trans,poly-cis-Undecaprenyl diphosphate + 8 Diphosphate (R06447, EC 2.5.1.31). Catalysed by undecaprenyl diphosphate synthase: ispU (OJ965_17300).
trans,trans-Farnesyl diphosphate <=> all-trans-Octaprenyl diphosphate. trans,trans-Farnesyl diphosphate + 5 Isopentenyl diphosphate <=> all-trans-Octaprenyl diphosphate + 5 Diphosphate (R09248, EC 2.5.1.90). Catalysed by octaprenyl-diphosphate synthase: ispB (OJ965_18890).
Acyl-carrier protein + Malonyl-CoA <=> Malonyl-[acyl-carrier protein]. Malonyl-CoA + Acyl-carrier protein <=> CoA + Malonyl-[acyl-carrier protein] (R01626, EC 2.3.1.39). Catalysed by [acyl-carrier-protein] S-malonyltransferase: fabD (OJ965_13900).
Acetyl-CoA <=> Malonyl-CoA. ATP + Acetyl-CoA + HCO3- <=> ADP + Orthophosphate + Malonyl-CoA (R00742, EC 6.4.1.2). Catalysed by acetyl-CoA carboxylase, biotin carboxylase subunit: accC (OJ965_04950); acetyl-CoA carboxylase carboxyl transferase subunit alpha: accA (OJ965_17245); acetyl-CoA carboxylase carboxyl transferase subunit beta: accD (OJ965_08280); acetyl-CoA carboxylase biotin carboxyl carrier protein: accB (OJ965_04955).
Acetaldehyde <=> Acetate. Acetaldehyde + NAD+ + H2O <=> Acetate + NADH + H+ (R00710, EC 1.2.1.3). Catalysed by aldehyde dehydrogenase (NAD+): OJ965_09455.
Acetate <=> Acetyl-CoA. ATP + Acetate + CoA <=> AMP + Diphosphate + Acetyl-CoA (R00235, EC 6.2.1.1). Catalysed by acetyl-CoA synthetase: acs (OJ965_19390).
Propanoyl-CoA + Acetyl-CoA <=> 2-Methylacetoacetyl-CoA. Propanoyl-CoA + Acetyl-CoA <=> CoA + 2-Methylacetoacetyl-CoA (R00927, EC 2.3.1.16). Catalysed by acetyl-CoA acyltransferase: fadI, fadA.
cis-beta-D-Glucosyl-2-hydroxycinnamate <=> cis-2-Hydroxycinnamate. cis-beta-D-Glucosyl-2-hydroxycinnamate + H2O <=> cis-2-Hydroxycinnamate + D-Glucose (R04998, EC 3.2.1.21). Catalysed by beta-glucosidase: bglX (OJ965_15250).
Acetaldehyde <=> Acetate. Acetaldehyde + NADP+ + H2O <=> Acetate + NADPH + H+ (R00711, EC 1.2.1.-). Catalysed by aldehyde dehydrogenase: OJ965_13540.
Malonyl-CoA <=> Dodecanoyl-[acyl-carrier protein]. Malonyl-CoA + Acetyl-CoA <=> Dodecanoyl-[acyl-carrier protein] (R11671). Catalysed by 3-oxoacyl-[acyl-carrier protein] reductase: fabG (OJ965_13895), OJ965_14140, OJ965_18710; enoyl-[acyl-carrier protein] reductase I: fabI (OJ965_11240); [acyl-carrier-protein] S-malonyltransferase: fabD.
L-Aspartate <=> Oxaloacetate. L-Aspartate + 2-Oxoglutarate <=> Oxaloacetate + L-Glutamate (R00355, EC 2.6.1.1). Catalysed by aspartate aminotransferase: OJ965_14595.
Oxaloacetate <=> Phosphoenolpyruvate. ATP + Oxaloacetate <=> ADP + Phosphoenolpyruvate + CO2 (R00341, EC 4.1.1.49). Catalysed by phosphoenolpyruvate carboxykinase (ATP): pckA (OJ965_04345).
Pyruvate <=> Phosphoenolpyruvate. ATP + Pyruvate + H2O <=> AMP + Phosphoenolpyruvate + Orthophosphate (R00199, EC 2.7.9.2). Catalysed by pyruvate, water dikinase: ppsA (OJ965_12715).
Pyruvate <=> Phosphoenolpyruvate. ATP + Pyruvate <=> ADP + Phosphoenolpyruvate (R00200, EC 2.7.1.40). Catalysed by pyruvate kinase: pyk (OJ965_10395), pykF (OJ965_12650).
Pyruvate <=> Acetyl-CoA. Pyruvate + CoA + NAD+ <=> Acetyl-CoA + CO2 + NADH + H+ (R00209, EC 1.2.1.104). Catalysed by pyruvate dehydrogenase E1 component: aceE (OJ965_17595); dihydrolipoyl dehydrogenase: lpdA; pyruvate dehydrogenase E2 component (dihydrolipoyllysine-residue acetyltransferase): aceF (OJ965_17590).
4-Coumarate <=> 4-Hydroxystyrene. 4-Coumarate <=> 4-Hydroxystyrene + CO2 (R02952, EC 4.1.1.102). Catalysed by flavin prenyltransferase: OJ965_08305.
Sinapyl alcohol <=> Syringyl lignin (R03919, EC 1.11.1.21). Catalysed by catalase-peroxidase: katG (OJ965_09300).
L-Tyrosine <=> 3-(4-Hydroxyphenyl)pyruvate. L-Tyrosine + 2-Oxoglutarate <=> 3-(4-Hydroxyphenyl)pyruvate + L-Glutamate (R00734, EC 2.6.1.1, 2.6.1.57, 2.6.1.9). Catalysed by aspartate aminotransferase: OJ965_14595; histidinol-phosphate aminotransferase: hisC; aromatic-amino-acid transaminase: OJ965_19510.
Coniferyl alcohol <=> Guaiacyl lignin (R02596, EC 1.11.1.21). Catalysed by catalase-peroxidase: katG.
4-Coumaryl alcohol <=> p-Hydroxyphenyl lignin (R04007, EC 1.11.1.21). Catalysed by catalase-peroxidase: katG.
all-trans-Neurosporene <=> beta-Zeacarotene (R04801, EC 5.5.1.19). Catalysed by lycopene beta-cyclase: crtY.
Dimethylallyl diphosphate <=> tRNA containing 6-isopentenyladenosine. Dimethylallyl diphosphate + tRNA adenine <=> Diphosphate + tRNA containing 6-isopentenyladenosine (R01122, EC 2.5.1.75). Catalysed by tRNA dimethylallyltransferase: miaA (OJ965_05130).
Dimethylallyl diphosphate <=> 1-Hydroxy-2-methyl-2-butenyl 4-diphosphate. Dimethylallyl diphosphate + 2 Oxidized ferredoxin + H2O <=> 1-Hydroxy-2-methyl-2-butenyl 4-diphosphate + 2 Reduced ferredoxin + 2 H+ (R08210, EC 1.17.7.4). Catalysed by 4-hydroxy-3-methylbut-2-en-1-yl diphosphate reductase: ispH.
Menaquinone <=> Menaquinol. Menaquinone + H+ + NADH <=> Menaquinol + NAD+ (R02964, EC 1.6.5.2). Catalysed by NAD(P)H dehydrogenase (quinone): OJ965_01800; NAD(P)H dehydrogenase (quinone): wrbA (OJ965_14380); NAD(P)H dehydrogenase (quinone): OJ965_05945.
Isochorismate <=> (2S,3S)-2,3-Dihydro-2,3-dihydroxybenzoate. Isochorismate + H2O <=> (2S,3S)-2,3-Dihydro-2,3-dihydroxybenzoate + Pyruvate (R03037, EC 3.3.2.1). Catalysed by bifunctional isochorismate lyase / aryl carrier protein: OJ965_18860.
(2S,3S)-2,3-Dihydro-2,3-dihydroxybenzoate <=> 2,3-Dihydroxybenzoate. (2S,3S)-2,3-Dihydro-2,3-dihydroxybenzoate + NAD+ <=> 2,3-Dihydroxybenzoate + NADH + H+ (R01505, EC 1.3.1.28). Catalysed by 2,3-dihydro-2,3-dihydroxybenzoate dehydrogenase: dhbA (OJ965_18865).
2,3-Dihydroxybenzoate <=> Enterochelin. 6 ATP + 3 2,3-Dihydroxybenzoate + 3 L-Serine <=> Enterochelin + 6 AMP + 6 Diphosphate (R07644, EC 6.3.2.14). Catalysed by bifunctional isochorismate lyase / aryl carrier protein: OJ965_18860; enterobactin synthetase component D / holo-[acyl-carrier protein] synthase: OJ965_08590; 2,3-dihydroxybenzoate---[aryl-carrier protein] ligase: OJ965_18855; L-serine---[L-seryl-carrier protein] ligase: OJ965_18825.
Isochorismate <=> Salicylate. Isochorismate <=> Salicylate + Pyruvate (R06602, EC 4.2.99.21). Catalysed by isochorismate pyruvate lyase: OJ965_09630.
Phylloquinol <=> Phylloquinone. Phylloquinone + NADH + H+ <=> Phylloquinol + NAD+ (R03816, EC 1.6.5.2). Catalysed by NAD(P)H dehydrogenase (quinone): OJ965_01800; NAD(P)H dehydrogenase (quinone): wrbA; NAD(P)H dehydrogenase (quinone): OJ965_05945.
(S)-2-Acetolactate <=> (R)-Acetoin. (S)-2-Acetolactate <=> (R)-Acetoin + CO2 (R02948, EC 4.1.1.5). Catalysed by acetolactate decarboxylase: budA (OJ965_20925).
Diacetyl <=> (S)-Acetoin. Diacetyl + NADH + H+ <=> (S)-Acetoin + NAD+ (R09078, EC 1.1.1.304). Catalysed by meso-butanediol dehydrogenase / (S,S)-butanediol dehydrogenase / diacetyl reductase: OJ965_12940, OJ965_20935; meso-butanediol dehydrogenase / (S,S)-butanediol dehydrogenase / diacetyl reductase: OJ965_12480.
L-Valine <=> 3-Methyl-2-oxobutanoic acid. L-Valine + Pyruvate <=> 3-Methyl-2-oxobutanoic acid + L-Alanine (R01215, EC 2.6.1.66). Catalysed by valine--pyruvate aminotransferase: OJ965_02625; alanine-synthesizing transaminase: OJ965_08395.
2-Oxoglutarate <=> Succinyl-CoA. 2-Oxoglutarate + CoA + NAD+ <=> Succinyl-CoA + CO2 + NADH + H+ (R08549, EC 1.2.1.105). Catalysed by 2-oxoglutarate dehydrogenase E1 component: sucA (OJ965_15610); dihydrolipoyl dehydrogenase: lpdA; 2-oxoglutarate dehydrogenase E2 component (dihydrolipoamide succinyltransferase): odhB (OJ965_15605).
L-Glutamate <=> 2-Oxoglutarate. 2 L-Glutamate + NADP+ <=> L-Glutamine + 2-Oxoglutarate + NADPH + H+ (R00114, EC 1.4.1.13). Catalysed by glutamate synthase (NADPH) large chain: OJ965_19000.
L-Glutamate <=> L-Glutamyl 5-phosphate. ATP + L-Glutamate <=> ADP + L-Glutamyl 5-phosphate (R00239, EC 2.7.2.11). Catalysed by glutamate 5-kinase: proB (OJ965_16915).
L-Glutamate <=> N-Acetyl-L-glutamate. Acetyl-CoA + L-Glutamate <=> CoA + N-Acetyl-L-glutamate (R00259, EC 2.3.1.1). Catalysed by amino-acid N-acetyltransferase: argA (OJ965_06405).
N-Acetyl-L-glutamate <=> N-Acetyl-L-glutamate 5-phosphate. ATP + N-Acetyl-L-glutamate <=> ADP + N-Acetyl-L-glutamate 5-phosphate (R02649, EC 2.7.2.8). Catalysed by acetylglutamate kinase: argB (OJ965_03440).
L-Glutamate + L-Aspartate 4-semialdehyde <=> 2-Oxoglutarate + L-2,4-Diaminobutanoate (R06977, EC 2.6.1.76). Catalysed by diaminobutyrate-2-oxoglutarate transaminase: OJ965_01580.
Links L-2,4-Diaminobutanoate and 1,3-Diaminopropane. L-2,4-Diaminobutanoate <=> 1,3-Diaminopropane + CO2 (R07650, EC 4.1.1.86). Catalysed by L-2,4-diaminobutyrate decarboxylase: OJ965_01155, OJ965_01585.
Uroporphyrinogen I <=> Coproporphyrinogen I. Uroporphyrinogen I <=> Coproporphyrinogen I + 4 CO2 (R04972, EC 4.1.1.37). Catalysed by uroporphyrinogen decarboxylase: hemE.
Heme <=> Heme O. Heme + H2O + trans,trans-Farnesyl diphosphate <=> Heme O + Diphosphate (R07411, EC 2.5.1.141). Catalysed by heme o synthase: cyoE (OJ965_16485).
3-Phospho-D-glycerate <=> 3-Phospho-D-glyceroyl phosphate. ATP + 3-Phospho-D-glycerate <=> ADP + 3-Phospho-D-glyceroyl phosphate (R01512, EC 2.7.2.3). Catalysed by phosphoglycerate kinase: pgk (OJ965_06145).
3-Phospho-D-glycerate <=> 3-Phosphonooxypyruvate. 3-Phospho-D-glycerate + NAD+ <=> 3-Phosphonooxypyruvate + NADH + H+ (R01513, EC 1.1.1.95). Catalysed by D-3-phosphoglycerate dehydrogenase / 2-oxoglutarate reductase: OJ965_02040, serA (OJ965_06180), OJ965_21020, OJ965_21055.
L-Serine <=> Pyruvate. L-Serine <=> Pyruvate + Ammonia (R00220, EC 4.3.1.17, 4.3.1.19). Catalysed by L-serine dehydratase: OJ965_10660; threonine dehydratase: ilvA (OJ965_03570); L-serine/L-threonine ammonia-lyase: OJ965_12035.
L-Serine <=> O-Phospho-L-serine. O-Phospho-L-serine + H2O <=> L-Serine + Orthophosphate (R00582, EC 3.1.3.3). Catalysed by phosphoserine phosphatase: serB (OJ965_18115).
O-Phospho-L-serine <=> 3-Phosphonooxypyruvate. O-Phospho-L-serine + 2-Oxoglutarate <=> 3-Phosphonooxypyruvate + L-Glutamate (R04173, EC 2.6.1.52). Catalysed by phosphoserine aminotransferase: serC (OJ965_14695).
L-Cystathionine <=> L-Homocysteine. L-Cystathionine + H2O <=> L-Homocysteine + Ammonia + Pyruvate (R01286, EC 4.4.1.13). Catalysed by cysteine-S-conjugate beta-lyase: metC (OJ965_05750); cysteine-S-conjugate beta-lyase: OJ965_10285.
L-Homocysteine <=> L-Methionine. 5-Methyltetrahydrofolate + L-Homocysteine <=> Tetrahydrofolate + L-Methionine (R00946, EC 2.1.1.13). Catalysed by 5-methyltetrahydrofolate--homocysteine methyltransferase: metH (OJ965_19665).
2-(2'-Methylthio)ethylmalic acid <=> 3-(2'-Methylthio)ethylmalic acid (R08620, EC 4.2.1.170). Catalysed by 3-isopropylmalate/(R)-2-methylmalate dehydratase large subunit: leuC.
2-Oxo-5-methylthiopentanoic acid <=> Homomethionine. 2-Oxo-5-methylthiopentanoic acid + L-Amino acid <=> Homomethionine + 2-Oxo acid (R08622, EC 2.6.1.-). Catalysed by branched-chain amino acid aminotransferase: OJ965_03560.
L-Homocysteine <=> L-Methionine. 5-Methyltetrahydropteroyltri-L-glutamate + L-Homocysteine <=> Tetrahydropteroyltri-L-glutamate + L-Methionine (R04405, EC 2.1.1.14). Catalysed by 5-methyltetrahydropteroyltriglutamate--homocysteine methyltransferase: OJ965_02020, metE (OJ965_19990).
L-Homocysteine <=> L-Methionine. S-Methyl-L-methionine + L-Homocysteine <=> 2 L-Methionine (R11063, EC 2.1.1.10). Catalysed by homocysteine S-methyltransferase: mmuM (OJ965_06985).
D-Glycerate <=> 2-Phospho-D-glycerate. D-Glycerate + ATP <=> 2-Phospho-D-glycerate + ADP (R08572, EC 2.7.1.165). Catalysed by glycerate 2-kinase: OJ965_06535.
2-Phospho-D-glycerate <=> Phosphoenolpyruvate. 2-Phospho-D-glycerate <=> Phosphoenolpyruvate + H2O (R00658, EC 4.2.1.11). Catalysed by enolase 1/2/3: eno (OJ965_00795), eno (OJ965_02380), eno (OJ965_06565).
2-Phospho-D-glycerate <=> 3-Phospho-D-glycerate (R01518, EC 5.4.2.11). Catalysed by 2,3-bisphosphoglycerate-dependent phosphoglycerate mutase: OJ965_00790, OJ965_02375, gpmA (OJ965_15475); 2,3-bisphosphoglycerate-dependent phosphoglycerate mutase: gpmB (OJ965_18025).
Ammonia <=> L-Glutamine. L-Glutamine + H2O <=> L-Glutamate + Ammonia (R00256, EC 3.5.1.2, 6.3.5.5). Catalysed by glutaminase: glsB (OJ965_01870); carbamoyl-phosphate synthase large subunit: carB; carbamoyl-phosphate synthase small subunit: carA.
L-Proline <=> (S)-1-Pyrroline-5-carboxylate. L-Proline + NAD+ <=> (S)-1-Pyrroline-5-carboxylate + NADH + H+ (R01248, EC 1.5.1.2). Catalysed by pyrroline-5-carboxylate reductase: proC (OJ965_16735).
L-Proline <=> (S)-1-Pyrroline-5-carboxylate. L-Proline + NADP+ <=> (S)-1-Pyrroline-5-carboxylate + NADPH + H+ (R01251, EC 1.5.1.2). Catalysed by pyrroline-5-carboxylate reductase: proC.
L-Proline <=> (S)-1-Pyrroline-5-carboxylate. L-Proline + Quinone <=> (S)-1-Pyrroline-5-carboxylate + Hydroquinone (R01253, EC 1.5.5.2). Catalysed by RHH-type transcriptional regulator, proline utilization regulon repressor / proline dehydrogenase / delta 1-pyrroline-5-carboxylate dehydrogenase: putA (OJ965_10100).
ATP + Glycerol <=> ADP + sn-Glycerol 3-phosphate (R00847, EC 2.7.1.30). Catalysed by glycerol kinase: glpK (OJ965_03340), OJ965_13620.
Links Glycerol and Glycerone. Glycerol + NAD+ <=> Glycerone + NADH + H+ (R01034, EC 1.1.1.6). Catalysed by glycerol dehydrogenase: OJ965_10305.
Links D-Glyceraldehyde and D-Glycerate. D-Glyceraldehyde + NAD+ + H2O <=> D-Glycerate + NADH + H+ (R01752, EC 1.2.1.3). Catalysed by aldehyde dehydrogenase (NAD+): OJ965_09455.
Phosphatidate <=> CDP-diacylglycerol. CDP-diacylglycerol + H2O <=> CMP + Phosphatidate (R01797, EC 3.6.1.26). Catalysed by CDP-diacylglycerol pyrophosphatase: OJ965_03305, OJ965_18310.
CDP-diacylglycerol <=> Phosphatidylserine. CDP-diacylglycerol + L-Serine <=> CMP + Phosphatidylserine (R01800, EC 2.7.8.8). Catalysed by CDP-diacylglycerol---serine O-phosphatidyltransferase: pssA (OJ965_06905).
Phosphatidylserine <=> Phosphatidylethanolamine. Phosphatidylserine <=> Phosphatidylethanolamine + CO2 (R02055, EC 4.1.1.65). Catalysed by phosphatidylserine decarboxylase: asd (OJ965_05075).
Phosphatidate <=> CDP-diacylglycerol. CTP + Phosphatidate <=> Diphosphate + CDP-diacylglycerol (R01799, EC 2.7.7.41). Catalysed by phosphatidate cytidylyltransferase: cdsA (OJ965_17295).
Phosphatidate <=> 1-Acyl-sn-glycerol 3-phosphate. Phosphatidate + CoA <=> 1-Acyl-sn-glycerol 3-phosphate + Acyl-CoA (R02241, EC 2.3.1.51). Catalysed by 1-acyl-sn-glycerol-3-phosphate acyltransferase: OJ965_05725.
1,2-Diacyl-sn-glycerol <=> Phosphatidate. ATP + 1,2-Diacyl-sn-glycerol <=> ADP + Phosphatidate (R02240, EC 2.7.1.107). Catalysed by diacylglycerol kinase (ATP): OJ965_19565.
Phosphatidylcholine <=> (9Z,12Z,15Z)-Octadecatrienoic acid. Phosphatidylcholine + H2O <=> 1-Acyl-sn-glycero-3-phosphocholine + (9Z,12Z,15Z)-Octadecatrienoic acid (R07859, EC 3.1.1.4). Catalysed by phospholipase A1/A2: pldA (OJ965_20045).
Phosphatidylcholine <=> (9Z,12Z,15Z)-Octadecatrienoic acid. Phosphatidylcholine + H2O <=> 2-Acyl-sn-glycero-3-phosphocholine + (9Z,12Z,15Z)-Octadecatrienoic acid (R07860, EC 3.1.1.32). Catalysed by phospholipase A1/A2: pldA.
ADP <=> ATP. ATP + NDP <=> ADP + Nucleoside triphosphate (R00331, EC 2.7.4.6). Catalysed by nucleoside-diphosphate kinase: ndk (OJ965_07365).
L-Glutamate 5-semialdehyde <=> L-Glutamyl 5-phosphate. L-Glutamate 5-semialdehyde + Orthophosphate + NADP+ <=> L-Glutamyl 5-phosphate + NADPH + H+ (R03313, EC 1.2.1.41). Catalysed by glutamate-5-semialdehyde dehydrogenase: proA (OJ965_16910).
N-Acetyl-L-glutamate 5-semialdehyde <=> N-Acetyl-L-glutamate 5-phosphate. N-Acetyl-L-glutamate 5-semialdehyde + Orthophosphate + NADP+ <=> N-Acetyl-L-glutamate 5-phosphate + NADPH + H+ (R03443, EC 1.2.1.38). Catalysed by N-acetyl-gamma-glutamyl-phosphate reductase: argC (OJ965_03435).
L-Ornithine <=> Putrescine. L-Ornithine <=> Putrescine + CO2 (R00670, EC 4.1.1.17). Catalysed by ornithine decarboxylase: OJ965_06005.
S-Adenosylmethioninamine + Putrescine <=> Spermidine. S-Adenosylmethioninamine + Putrescine <=> 5'-Methylthioadenosine + Spermidine (R01920, EC 2.5.1.16). Catalysed by spermidine synthase: speE (OJ965_17505).

This pathway is Biosynthesis of secondary metabolites - Pantoea anthophila.
KEGG pathway pano01110
